A KEGG organism pathway
Organism: Chryseobacterium sp. POL2 (Prokaryotes > Bacteria > Bacteroidota > Chryseobacterium)
The steps and any description are KEGG's general ones. This genome's genes are matched to them by orthology.
Only part of this genome's gene assignments is listed here.

Genes
- secA (G6R40_10800): preprotein translocase subunit SecA [K03070; EC 7.4.2.8]
- secE (G6R40_07310): preprotein translocase subunit SecE [K03073]
- secG (G6R40_00950): preprotein translocase subunit SecG [K03075]
- secY (G6R40_07865): preprotein translocase subunit SecY [K03076]
- ffh (G6R40_14635): signal recognition particle subunit SRP54 [K03106; EC 3.6.5.4]
- ftsY (G6R40_13235): fused signal recognition particle receptor [K03110]
- tatC (G6R40_00915): sec-independent protein translocase protein TatC [K03118]
- yajC (G6R40_12485): preprotein translocase subunit YajC [K03210]
- yidC (G6R40_05955): YidC/Oxa1 family membrane protein insertase [K03217]
- secD (G6R40_14535): SecD/SecF fusion protein [K12257]

Name of this pathway: Bacterial secretion system - Chryseobacterium sp. POL2
KEGG pathway chrp03070
Class: Environmental Information Processing > Membrane transport
